One subsystem of 61171.3 (emmamglass/ProbioticsAndWomensHealth), a genome-scale metabolic model of Holdemania filiformis: 16 reactions and 41 genes.
The model file names no subsystems; reactions are grouped by the subsystem or pathway that their identifiers have in BiGG, VMH, KEGG or MetaCyc, so a group may be only a fragment of its pathway.
Gene identifiers with a prefix, such as caer:CSV91_06825, appear to be sequence matches in KEGG and can belong to other species.

1. Protein-N(pai)-phosphohistidine:sugar N(pai)-phosphotransferase, EC 2.7.1.69
   Maltose + Protein N-pros-phosphohistidine <=> maltose-6-phosphate + Protein histidine  (cytosol)
   Genes: caer:CSV91_06825 or eio:H9L01_04605 or bck:BCO26_0204 or erd:G7062_08235 or lcr:LCRIS_01841 or eio:H9L01_04595 or has:Halsa_1861 or aarg:Aargi30884_19370 or ciu:G4D55_04215 or pta:HPL003_01225 or erh:ERH_0020

2. Maltose-6'-phosphate 6-phosphoglucohydrolase, EC 3.2.1.122
   H2O + maltose-6-phosphate <=> ALPHA-D-GLUCOSE + 6-O-phosphonato-alpha-D-glucopyranose  (cytosol)
   Genes: lbw:C3V36_12555

3. maltose glucohydrolase, EC 3.2.1.20
   H2O + Maltose <=> 2 ALPHA-D-GLUCOSE  (cytosol)
   Genes: lan:Lacal_0669

4. R06088, EC 3.2.1.20, 3.2.1.26, 3.2.1.48
   H2O + Sucrose <=> FRUCTOSE + ALPHA-D-GLUCOSE  (cytosol)
   Genes: lan:Lacal_0669 or erm:EYR00_11060

5. Isomaltose 6-alpha-D-glucanohydrolase, EC 3.2.1.10
   Brachiose + H2O <=> beta-D-Glucose + ALPHA-D-GLUCOSE  (cytosol)
   Genes: tsg:HLK68_11880 or tit:Thit_0423

6. Alpha,Alpha-Trehalose-6-Phosphate Phosphoglucohydrolase, EC 3.2.1.122
   H2O + Trehalose 6-phosphate <=> ALPHA-D-GLUCOSE + 6-O-phosphonato-alpha-D-glucopyranose  (cytosol)
   Genes: lbw:C3V36_12555

7. Hexokinase, EC 2.7.1.1, 2.7.1.4
   ATP + FRUCTOSE <=> ADP + H+ + 6-O-phosphonato-beta-D-fructofuranose  (cytosol)
   Genes: rus:RBI_I00664 or tit:Thit_2103

8. rxn11965, EC 2.7.1.69
   TRHL + Protein N-pros-phosphohistidine <=> Trehalose 6-phosphate + Protein histidine  (cytosol)
   Genes: eio:H9L01_04605 or bck:BCO26_0204 or erd:G7062_08235 or lcr:LCRIS_01841 or has:Halsa_1861 or aarg:Aargi30884_19370 or ciu:G4D55_04215 or pta:HPL003_01225

9. R06212, EC 2.7.1.69
   Sucrose + Protein N-pros-phosphohistidine <=> 6-Phosphosucrose + Protein histidine  (cytosol)
   Genes: ceu:A7L45_02215 or cpat:CLPA_c29830 or erm:EYR00_11065 or lsj:LSJ_0103 or baml:BAM5036_3452 or sks:FCN78_14075 or kqu:AVR78_11090 or rum:CK1_30570

10. Beta-Fructofuranosidase, EC 3.2.1.26
   H2O + 6-Phosphosucrose <=> D-glucose-6-phosphate + D-Fructose  (cytosol)
   Genes: erm:EYR00_11060

11. beta-D-Glucose 1-phosphate 1,6-phosphomutase, EC 5.4.2.6
   beta-D-Glucose 1-phosphate <=> beta-D-Glucose 6-phosphate  (cytosol)
   Genes: stw:Y1U_C0364 or cbut:ATN24_19360 or cbe:Cbei_1772 or spat:A0O21_02840 or ste:STER_0426

12. Udp-Glucuronate Decarboxylase, EC 4.1.1.35
   UDPglucuronate + H+ => UDP-xylose + CO2  (cytosol)
   Genes: cpo:COPRO5265_0432 or coo:CCU_23790 or rob:CK5_01620

13. UDP glucuronic epimerase, EC 5.1.3.6
   UDPglucuronate <=> UDPgalacturonate  (cytosol)
   Genes: deo:CAY53_10930 or absi:A9CBEGH2_21840

14. 1,4-alpha-D-Glucan:orthophosphate alpha-D-glucosyltransferase, EC 2.4.1.1
   Amylose + Glucose-1-phosphate <=> Phosphate + Starch  (cytosol)
   Genes: absi:A9CBEGH2_00210 or ciu:G4D55_18375

15. Adenosine Diphosphate Glucose Pyrophosphorylase, EC 2.7.7.27
   ATP + Glucose-1-phosphate => ADPglucose + PPi  (cytosol)
   Genes: ciu:G4D55_02990 or aarg:Aargi30884_16740

16. Ctp:Alpha-D-Glucose-1-Phosphate Cytidylyltransferase, EC 2.7.7.33
   CTP + Glucose-1-phosphate <=> CDP-glucose + PPi  (cytosol)
   Genes: rho:RHOM_12235

Subsystem: Starch and sucrose metabolism